JX_bin_12_pep (JianfengLiu1/Biohydrogen_GEMs_iMeta): genome-scale metabolic model of an organism or community that the file does not name
File JX_bin_12_pep.xml in the GitHub repository JianfengLiu1/Biohydrogen_GEMs_iMeta.

The model has 1004 reactions, 727 metabolites and 316 genes. Metabolites by compartment: cytosol 512, extracellular space 149, periplasm 66.
The model file names no subsystems; reactions are grouped by the subsystem or pathway that their identifiers have in BiGG, VMH, KEGG or MetaCyc, so a group may be only a fragment of its pathway.

Subsystems (reactions, genes):
- Exchange and demand reactions: 150, 0
- Transport: 83, 43
- Cofactor and Prosthetic Group Biosynthesis: 66, 41
- Membrane Lipid Metabolism: 40, 8
- Nucleotide Salvage Pathway: 40, 22
- Amino Acid Metabolism: 31, 6
- Transport, Inner Membrane: 31, 19
- Alternate Carbon Metabolism: 30, 21
- Cell Envelope Biosynthesis: 27, 15
- Transport, Outer Membrane Porin: 26, 1
- Purine and Pyrimidine Biosynthesis: 24, 15
- Transport, extracellular: 20, 5
- Tyrosine, Tryptophan, and Phenylalanine Metabolism: 20, 21
- Reactions with no subsystem: 19, 7
- Arginine and proline metabolism: 18, 13
- Threonine and Lysine Metabolism: 15, 12
- Valine, leucine, and isoleucine metabolism: 14, 9
- Glycolysis / Gluconeogenesis: 13, 15
- Murein Recycling: 12, 4
- Inorganic Ion Transport and Metabolism: 12, 5
- Murein Biosynthesis: 11, 5
- Methionine Metabolism: 11, 7
- Oxidative Phosphorylation: 11, 9
- Transport, Outer Membrane: 11, 0
- Folate Metabolism: 11, 8
- Nucleotide Metabolism: 10, 4
- ATP-driven transport: 10, 8
- Pyruvate metabolism: 9, 5
- Cysteine Metabolism: 9, 4
- Histidine metabolism: 9, 5
- Pentose phosphate pathway: 9, 7
- Glycine and Serine Metabolism: 7, 5
- Aromatic Compound degradation: 7, 1
- Vitamins and Cofactor Biosynthesis: 6, 3
- Purine metabolism: 6, 3
- Alanine and Aspartate Metabolism: 6, 5
- Cofactor and Prosthetic Group Metabolism: 6, 4
- Amino acids and related molecules: 6, 6
- Metabolite Repair: 6, 1
- Butanoate metabolism: 5, 2
- Lipids: 5, 5
- Valine, leucine and isoleucine degradation: 5, 5
- Glutamate metabolism: 5, 8
- Fatty Acid Degradation: 4, 2
- Propanoate metabolism: 4, 2
- PHAs Metabolism: 4, 0
- Heavy Metal Tolerance: 4, 1
- Oxidoreduction of electron transfer metabolites: 4, 9
- Citric Acid Cycle: 4, 1
- Pyrimidine metabolism: 4, 4
- Folate biosynthesis: 4, 2
- Energy Metabolism: 4, 3
- Nitrogen metabolism: 4, 1
- Central Metabolism: 4, 1
- Wood Ljungadhl Pathway: 4, 0
- Fatty Acid Metabolism: 3, 1
- Riboflavin metabolism: 3, 3
- Nucleotides: 3, 1
- Transport of unknown mechanism: 3, 0
- Fatty acid activation: 3, 2
- Thiamine metabolism: 3, 1
- Selenoamino acid metabolism: 2, 1
- Nicotinate and nicotinamide metabolism: 2, 0
- One carbon pool by folate: 2, 1
- Fructose and mannose metabolism: 2, 2
- Carbohydrates and related molecules: 2, 1
- Nitrite metabolism: 2, 2
- Transport, ABC system: 2, 1
- Terpenoid backbone biosynthesis: 2, 1
- Amino acid metabolism: Valine, Leucine and Isoleucine biosynthesis: 2, 1
- Fatty acid synthesis: 2, 3
- Channel-type facilitator: 2, 1
- Secondary transporters: 2, 2
- Pantothenate and CoA biosynthesis: 1, 1
- Methylglyoxal Metabolism: 1, 0
- Alternate Carbon, Butanediol Metabolism: 1, 1
- Vitamins & Cofactor Biosynthesis: 1, 0
- Coenzymes and prosthetic groups: 1, 1
- IMP Biosynthesis: 1, 1
- Ubiquinone and other terpenoid-quinone biosynthesis: 1, 0
- Phenylalanine, tyrosine and tryptophan biosynthesis: 1, 0
- Cofactor and Prosthetic Group Biosynthesis, Pantothenate and CoA Biosynthesis: 1, 0
- ROS Detoxification: 1, 1
- Alternate Carbon and Nitrogen source, D Amino acids Metabolism: 1, 0
- Formaldehyde Metabolism: 1, 0
- Methane metabolism: 1, 4
- Iron uptake and metabolism: 1, 0
- Glycerophospholipid metabolism: 1, 1
- Galactose metabolism: 1, 1
- Vitamin B12 and protoheme metabolism: 1, 1
- Putative Transporters: 1, 0
- Lipid Metabolism: 1, 0
- Glutathione metabolism: 1, 0
- Hydrogen production: 1, 1
- Glyoxylate and dicarboxylate metabolism: 1, 1
- Carbohydrate Metabolism: 1, 0
- Fatty acid elongation: 1, 3
- NAD Metabolism: 1, 1
- Other: 1, 0
- TCA cycle: 1, 1
- PEP-dependent transporter: 1, 0
- Tryptophan metabolism: 1, 1
- Sulfur metabolism: 1, 0
- Aminosugar metabolism: 1, 1
- Cell Wall/Membrane/Envelope Metabolism: 1, 1
- Amino sugar and nucleotide sugar metabolism: 1, 1
- Biomass and maintenance functions: 1, 0
- Aminosugars metabolism: 1, 0
- Ubiquinone Biosynthesis: 1, 0
- Energy Production and Conversion: 1, 0
- CoA Biosynthesis: 1, 0
- Arginine and proline metabolism;Urea cycle and metabolism of amino groups: 1, 0
- Amino sugar metabolism: 1, 0
- Cofactor and Prosthetic Group Biosynthesis, Thiamine Metabolism: 1, 0
- Intracellular demand: 1, 0

Biomass reaction Biomass reaction: 0.000223 10-Formyltetrahydrofolate + 0.513689 L-Alanine + 0.000223 S-Adenosyl-L-methionine + 0.295792 L-Arginine + 0.241055 L-Asparagine + 0.241055 L-Aspartate + 54.1248 ATP + 0.005205 Calcium + 0.005205 Chloride + 0.000576 Coenzyme A + 0.0001 Co2+ + 0.133508 CTP + 0.000709 Copper + 0.09158 L-Cysteine + 0.026166 DATP + 0.027017 DCTP + 0.027017 DGTP + 0.026166 DTTP + 0.000223 Flavin adenine dinucleotide oxidized + 0.006715 Fe2+ + 0.007808 Iron (Fe3+) + 0.26316 L-Glutamine + 0.26316 L-Glutamate + 0.612638 Glycine + 0.215096 GTP + 48.6015 H2O + 0.094738 L-Histidine + 0.290529 L-Isoleucine + 0.195193 Potassium + 0.450531 L-Leucine + 0.343161 L-Lysine + 0.153686 L-Methionine + 0.008675 Magnesium + 0.000223 5,10-Methylenetetrahydrofolate + 0.000691 Manganese + 0.0001 Menaquinol 8 + 0.001831 Nicotinamide adenine dinucleotide + 0.000447 Nicotinamide adenine dinucleotide phosphate + 0.185265 L-Phenylalanine + 0.221055 L-Proline + 0.000223 Pyridoxal 5'-phosphate + 0.000223 Riboflavin C17H20N4O6 + 0.215792 L-Serine + 0.004338 Sulfate + 0.000223 5,6,7,8-Tetrahydrofolate + 0.000223 Thiamine diphosphate + 0.253687 L-Threonine + 0.056843 L-Tryptophan + 0.137896 L-Tyrosine + 0.1 Undecaprenyl-diphospho-N-acetylmuramoyl-(N-acetylglucosamine)-L-ala-D-glu-meso-2,6-diaminopimeloyl-D-ala-D-ala + 0.144104 UTP + 0.423162 L-Valine + 0.000341 Zinc => 53.95 ADP + 53.95 H+ + 53.9457 Phosphate + 0.773903 Diphosphate